Lactobacillus amylovorus CAG:719 (Tjmoutinho/Lactobacillus): Exchange and demand reactions
Organism: Lactobacillus amylovorus CAG:719
88 reactions.

Boundary reactions, extracellular, both ways: L-methionine R-oxide; Pb; Glycine; H+; L-alanylglycine; ala-L-Thr-L; ala-L-glu-L; Salicin; Cd2+; GLUM; D-Fructose; Glycerol-3-phosphate; H2O; Cu2+; D-Mannitol; Cys-Gly; Maltose; Glycerol; Gly-Met; Phosphate; L-Methionine; Zn2+; ala-L-asp-L; Sucrose; Dulcose; Gly-Phe; D-Serine; L-Serine; D-Methionine; N-Acetyl-D-glucosamine; Gly-Cys; Ursin; XAN; Gly-Gln; Riboflavin; Amylotriose; Sorbitol; D-Alanine; Mg; D-Mannose; Gly-Tyr; fe3; Na+; Mn2+; Co2+; L-Methionine S-oxide; Hg2+; Ala-Leu; gly-asp-L; D-Glucose; TRHL; HYXN; gly-pro-L; Maltohexaose; Gly-Leu; O2; gly-glu-L; Ala-Gln; Uracil; L-Glutamine; met-L-ala-L; gly-asn-L; K+; Ala-His; Thiamin; CELB; CO2; ocdca; NADP; Ornithine; Spermidine; Sulfate; L-Arginine; Heme; Ca2+; Guanosine; Folate; Adenosine; CoA; L-Valine; L-Tryptophan; Cl-; Cobinamide; L-Lysine; L-Isoleucine; Menaquinone 7; meso-2,6-Diaminopimelate.

Boundary reactions, cytosol, both ways: Biomass.